1380768.3 (emmamglass/Bacterial_Pathogens_GENRE_Database): Nicotinate and nicotinamide metabolism
Organism: Campylobacter jejuni subsp. jejuni 00-2538
11 reactions and 11 genes.
The model file names no subsystems; reactions are grouped by the subsystem or pathway that their identifiers have in BiGG, VMH, KEGG or MetaCyc, so a group may be only a fragment of its pathway.
Identifiers like saga:M5M_19155 are KEGG genes, often of other species, which seem to stand in for this genome's matching genes.

1. Quinolinate Synthase, EC 2.5.1.72
   Glycerone-phosphate + Iminoaspartate => Quinolinate + 2 H2O + Phosphate + H+  (cytosol)
   Genes: saga:M5M_19155

2. Rxnbwi-19.X, EC 2.7.1.23
   ATP + NAD <=> NADP + ADP + H+  (cytosol)
   Genes: cje:Cj0641

3. Nicotinamide-D-ribonucleotide amidohydrolase, EC 3.5.1.42
   H2O + Nicotinamide ribonucleotide <=> NH3 + Nicotinate ribonucleotide  (cytosol)
   Genes: cji:CJSA_1005

4. Nicotinate Phosphoribosyltransferase, EC 2.4.2.11
   Nicotinate ribonucleotide + PPi <=> Niacin + PRPP  (cytosol)
   Genes: aaxa:NCTC10138_01451 or cje:Cj0230c

5. Nicotinamidase, EC 3.5.1.19, 3.5.1.4
   Nicotinamide + H2O <=> NH3 + Niacin  (cytosol)
   Genes: cpel:CPEL_0209

6. Nicotinate D-ribonucleotide phosphohydrolase, EC 3.1.3.5
   H2O + Nicotinate ribonucleotide => Nicotinate D-ribonucleoside + Phosphate  (cytosol)
   Genes: cje:Cj0293

7. Atp:Nicotinamide-Nucleotide Adenylyltransferase, Nucleus, EC 2.7.7.1, 2.7.7.18
   ATP + Nicotinate ribonucleotide => PPi + Deamido-NAD  (cytosol)
   Genes: cje:Cj1404 or ccv:CCV52592_1250

8. Nad(+) Synthetase, EC 6.3.1.5, 6.3.5.1
   Deamido-NAD + ATP + NH3 => NAD + PPi + AMP + 2 H+  (cytosol)
   Genes: cje:Cj0810

9. Nicotinamide ribonucleotide phosphohydrolase, EC 3.1.3.5
   H2O + Nicotinamide ribonucleotide <=> N-Ribosylnicotinamide + Phosphate  (cytosol)
   Genes: cje:Cj0293

10. N-ribosylnicotinamide ribohydrolase, EC 3.2.2.-, 3.2.2.1
   H2O + N-Ribosylnicotinamide => beta-D-Ribofuranose + H+ + Nicotinamide  (cytosol)
   Genes: cln:UPTC3659_1553

11. Atp:Nicotinamide-Nucleotide Adenylyltransferase, Nucleus, EC 2.7.7.1, 2.7.7.18
   ATP + Nicotinamide ribonucleotide <=> NAD + PPi  (cytosol)
   Genes: cje:Cj1404 or ccv:CCV52592_1250

Genes: aaxa:NCTC10138_01451, cje:Cj0230c, saga:M5M_19155, cje:Cj0641, cpel:CPEL_0209, cje:Cj0810, cji:CJSA_1005, cje:Cj0293, cln:UPTC3659_1553, cje:Cj1404, ccv:CCV52592_1250